Cardiolipin Biosynthesis CL(i-13:0/15:0/a-15:0/a-21:0) (SMP0232786)

Organism: Homo sapiens
Category: Metabolite Pathway / Metabolic

Description
Cardiolipin (CL) is an important component of the inner mitochondrial membrane where it constitutes about 20% of the total lipid composition. It is essential for the optimal function of numerous enzymes that are involved in mitochondrial energy metabolism (Wikipedia). Cardiolipin biosynthesis occurs mainly in the mitochondria, but there also exists an alternative synthesis route for CDP-diacylglycerol that takes place in the endoplasmic reticulum. This second route may supplement this pathway. All membrane-localized enzymes are coloured dark green in the image. First, dihydroxyacetone phosphate (or glycerone phosphate) from glycolysis is used by the cytosolic enzyme glycerol-3-phosphate dehydrogenase [NAD(+)] to synthesize sn-glycerol 3-phosphate. Second, the mitochondrial outer membrane enzyme glycerol-3-phosphate acyltransferase esterifies an acyl-group to the sn-1 position of sn-glycerol 3-phosphate to form 1-acyl-sn-glycerol 3-phosphate (lysophosphatidic acid or LPA). Third, the enzyme 1-acyl-sn-glycerol-3-phosphate acyltransferase converts LPA into phosphatidic acid (PA or 1,2-diacyl-sn-glycerol 3-phosphate) by esterifying an acyl-group to the sn-2 position of the glycerol backbone. PA is then transferred to the inner mitochondrial membrane to continue cardiolipin synthesis. Fourth, magnesium-dependent phosphatidate cytidylyltransferase catalyzes the conversion of PA into CDP-diacylglycerol. Fifth, CDP-diacylglycerol--glycerol-3-phosphate 3-phosphatidyltransferase synthesizes phosphatidylglycerophosphate (PGP). Sixth, phosphatidylglycerophosphatase and protein-tyrosine phosphatase dephosphorylates PGP to form phosphatidylglycerol (PG). Last, cardiolipin synthase catalyzes the synthesis of cardiolipin by transferring a phosphatidyl group from a second CDP-diacylglycerol to PG. It requires a divalent metal cation cofactor.

Reactions among these elements
1. Dihydroxyacetone phosphate + NADH => Glycerol 3-phosphate + NAD; catalysed by Glycerol-3-phosphate dehydrogenase [NAD(+)], cytoplasmic (GPD1)
2. Isotridecanoyl-CoA + Glycerol 3-phosphate => Coenzyme A + LysoPA(i-13:0/0:0); catalysed by Glycerol-3-phosphate acyltransferase (GPAM)

Proteins
Glycerol-3-phosphate dehydrogenase [NAD(+)], cytoplasmic (GPD1, P21695); 1-Acyl-sn-glycerol-3-phosphate acyltransferase epsilon (AGPAT5, Q9NUQ2); Phosphatidate cytidylyltransferase 2 (CDS2, O95674); CDP-diacylglycerol--glycerol-3-phosphate 3-phosphatidyltransferase, mitochondrial (PGS1, Q32NB8); Phosphatidylglycerophosphatase and protein-tyrosine phosphatase 1 (PTPMT1, Q8WUK0); Cardiolipin synthase (CRLS1, Q9UJA2); Glycerol-3-phosphate acyltransferase

Genes in the diagram
GPAM

Metabolites
CDP-DG(a-15:0/a-21:0); Coenzyme A; Cytidine monophosphate; Cytidine triphosphate; Dihydroxyacetone phosphate; Glycerol 3-phosphate; Hydrogen Ion; Isotridecanoyl-CoA; LysoPA(i-13:0/0:0); NAD; NADH; Pentadecanoyl-CoA; PG(16:0/16:0); Phosphate; Pyrophosphate; Water

References
PMID 16678169, PMID 21173190, PMID 22409430, PMID 18238778, PMID 24549054, PMID 7772607, PMID 14702039, PMID 17974005